One subsystem of AGORA2 Escherichia coli BCE011 MS 01, a genome-scale metabolic model of Escherichia coli BCE011 MS 01, version 2.01: 17 reactions and 29 genes.

- N-acetylneuraminate → N-acetyl-D-mannosamine + Pyruvate in the cytosol. N-Acetylneuraminate lyase (EC 4.1.3.3), encoded by (WP_000224714.1 or ECBCE011MS01_RS17085) or (WP_000224714.1 or ECBCE011MS01_RS17085).
- N-acetyl-D-mannosamine + ATP → N-acetyl-D-mannosamine 6-phosphate(2-) + ADP + H+ in the cytosol. N-Acetyl-D-Mannosamine Kinase (EC 2.7.1.60), encoded by ECBCE011MS01_RS17070 or WP_001414056.1.
- N-acetyl-D-mannosamine 6-phosphate(2-) ⇌ N-acetyl-D-glucosamine 6-phosphate(2-) in the cytosol. N-acetylmannosamine 6-phosphate epimerase (EC 5.1.3.9), encoded by ECBCE011MS01_RS17075.
- N-acetyl-D-glucosamine 6-phosphate(2-) ⇌ N-Acetyl-D-glucosamine 1-phosphate in the cytosol. Phosphoacetylglucosamine Mutase (EC 5.4.2.3), encoded by ECBCE011MS01_RS23260 or WP_001388848.1 or WP_000090611.1.
- N-Acetyl-D-glucosamine 1-phosphate + H+ + UTP → Diphosphate + UDP-N-acetyl-alpha-D-glucosamine(2-) in the cytosol. UDP-N-Acetylglucosamine Diphosphorylase (EC 2.7.7.23), encoded by 1116114.3.3867_5_4.peg.
- UDP-N-acetyl-alpha-D-glucosamine(2-) ⇌ UDP-N-acetyl-D-mannosamine in the cytosol. UDP-N-acetylglucosamine 2-epimerase (EC 5.1.3.14), encoded by WP_024181390.1 or ECBCE011MS01_RS19920.
- H2O + 2 NAD+ + UDP-N-acetyl-D-mannosamine → 3 H+ + 2 NADH + UDP-N-acetyl-D-mannosaminouronate in the cytosol. UDP-N-acetyl-D-mannosamine oxidoreductase (EC 1.1.1.336), encoded by WP_000006621.1 or ECBCE011MS01_RS19925.
- H2O + UDP-N-acetyl-alpha-D-glucosamine(2-) ⇌ N-acetyl-D-mannosamine + H+ + UDP in the cytosol. UDP-N-acetyl-D-glucosamine 2-epimerase (Hydrolysis) (EC 3.2.1.183, 5.1.3.14, 5.1.3.7), encoded by ECBCE011MS01_RS19920 or WP_024181390.1.
- UDP-N-acetyl-alpha-D-glucosamine(2-) ⇌ UDP-N-acetyl-D-galactosamine(2-) in the cytosol. UDP-N-Acetylglucosamine 4-Epimerase (EC 5.1.3.7), encoded by ECBCE011MS01_RS03905 or (ECBCE011MS01_RS03905 or ECBCE011MS01_RS10650 or WP_001265438.1).
- (R)-3-Hydroxytetradecanoyl-[acyl-carrier protein] + UDP-N-acetyl-alpha-D-glucosamine(2-) ⇌ acyl carrier protein + UDP-3-O-(3-hydroxytetradecanoyl)-N-acetylglucosamine in the cytosol. UDP-N-acetylglucosamine acyltransferase (EC 2.3.1.129), encoded by WP_000565966.1 or ECBCE011MS01_RS00880.
- Phosphoenolpyruvate + UDP-N-acetyl-alpha-D-glucosamine(2-) ⇌ phosphate + UDP-N-acetyl-3-O-(1-carboxyvinyl)-D-glucosamine in the cytosol. UDP-N-acetylglucosamine 1-carboxyvinyltransferase (EC 2.5.1.7), encoded by WP_000357259.1 or ECBCE011MS01_RS16915.
- N-acetyl-D-glucosamine 6-phosphate(2-) + H2O → Acetate + D-Glucosamine 6-phosphate in the cytosol. N-Acetylglucosamine-6-Phosphate Deacetylase (EC 3.5.1.25), encoded by WP_001326623.1 or ECBCE011MS01_RS03445 or WP_000271153.1.
- D-Glucosamine 6-phosphate + H2O → D-Fructose 6-phosphate + Ammonium in the cytosol. Glucosamine-6-Phosphate Deaminase (EC 3.5.99.6), encoded by WP_001237072.1 or ECBCE011MS01_RS03450.
- D-Fructose 6-phosphate + L-glutamine → D-Glucosamine 6-phosphate + L-glutamate in the cytosol. Glutamine-Fructose-6-Phosphate Transaminase (EC 2.6.1.16), encoded by 1116114.3.3866.peg.
- N,N-diacetylchitobiose + H2O ⇌ 2 N-acetyl-D-glucosamine in the cytosol. Hexosaminidase (EC 3.2.1.52), encoded by WP_000529320.1.
- UDP-glucosamine ⇌ UDP-galactosamine in the cytosol. UDPglucosamine 4-epimerase, encoded by WP_001265438.1 or ECBCE011MS01_RS03905 or ECBCE011MS01_RS10650.
- ATP + D-Glucosamine → ADP + D-Glucosamine 6-phosphate + H+ in the cytosol. Hexokinase (D-Glucosamine:ATP) (EC 2.7.1.1, 2.7.1.8), encoded by ECBCE011MS01_RS11275 or WP_001413540.1.

Subsystem: Aminosugar metabolism